KBase model GCF_000445425.4: Starch and sucrose metabolism
Organism: Borrelia miyamotoi LB-2001
4 reactions and 2 genes.
The model file names no subsystems; reactions are grouped by the subsystem or pathway that their identifiers have in BiGG, VMH, KEGG or MetaCyc, so a group may be only a fragment of its pathway.

1. Amylomaltase (maltotriose), EC 2.4.1.25, 2.4.1.8, 3.2.1.20
   Maltose + Amylotriose ⇌ D-Glucose + Maltotetraose  (cytosol)
   Genes: I871_RS00785

2. Amylomaltase (maltotetraose), EC 2.4.1.25, 2.4.1.8, 3.2.1.20
   Maltose + Maltotetraose ⇌ D-Glucose + Maltopentaose  (cytosol)
   Genes: I871_RS00785

3. Amylomaltase (maltopentaose), EC 2.4.1.25, 2.4.1.8, 3.2.1.20
   Maltose + Maltopentaose ⇌ D-Glucose + Maltohexaose  (cytosol)
   Genes: I871_RS00785

4. alpha,alpha-Trehalose glucohydrolase, EC 3.2.1.28
   H2O + TRHL ⇌ 2 D-Glucose  (cytosol)
   Genes: I871_RS01830